1120942.4 (emmamglass/ProbioticsAndWomensHealth): Glutathione metabolism
Organism: Schaalia georgiae DSM 6843
5 reactions and 5 genes.
The model file names no subsystems; reactions are grouped by the subsystem or pathway that their identifiers have in BiGG, VMH, KEGG or MetaCyc, so a group may be only a fragment of its pathway.
The model names genes by KEGG entries, such as rhz:RHPLAN_33200. These are probably homologs, not this organism's own genes.

1. S-adenosylmethioninamine:cadaverine 3-aminopropyltransferase, EC 2.5.1.16
   Cadaverine + S-Adenosylmethioninamine <-> Aminopropylcadaverine + H+ + 5-Methylthioadenosine  (cytosol)
   Genes: rhz:RHPLAN_33200

2. Cytosol Aminopeptidase, EC 3.4.11.1, 3.4.11.2, 3.4.11.23
   R-S-Cysteinylglycine + H2O <-> R-S-Alanine + Glycine  (cytosol)
   Genes: soo:FBF35_05390 or soo:FBF35_06280

3. L-cysteinylglycine dipeptidase, EC 3.4.11.1, 3.4.11.2, 3.4.11.23
   Cys-Gly + H2O <-> Glycine + L-Cysteine  (cytosol)
   Genes: soo:FBF35_05390 or soo:FBF35_06280

4. Gamma-Glutamylcysteine Synthetase, EC 6.3.2.2
   ATP + L-Glutamate + L-Cysteine -> gamma-Glutamylcysteine + ADP + Phosphate + H+  (cytosol)
   Genes: amy:ADJ76_00610

5. Glutathione Reductase (Nadph), EC 1.6.4.2, 1.8.1.7
   Oxidized glutathione + NADPH + H+ <-> NADP + 2 GSH  (cytosol)
   Genes: llm:llmg_2331